D-galacturonate degradation I in Intestinibacter bartlettii DSM 16795
Subsystem of Generated by homology with MetaCyc database (JunGeng/Microbiota-D3), a genome-scale metabolic model of Intestinibacter bartlettii DSM 16795. It holds 3 reactions and 3 genes.

- aldehydo-D-galacturonate ⇌ D-tagaturonate in the system. D-galacturonate isomerase (EC 5.3.1.12), encoded by uxaC [WP_007285520.1].
- 2-dehydro-3-deoxy-D-gluconate + ATP → 2-dehydro-3-deoxy-D-gluconate 6-phosphate + ADP + H+ in the system. 2-keto-3-deoxygluconate kinase;2-dehydro-3-deoxygluconokinase;2-keto-3-deoxy-gluconate kinase;2-dehydro-3-deoxy-D-gluconate kinase;2-dehydro-3-deoxygluconate kinase (EC 2.7.1.178, 2.7.1.45), encoded by NQ514_RS03565 [WP_039905229.1].
- 2-dehydro-3-deoxy-D-gluconate 6-phosphate → D-glyceraldehyde 3-phosphate + pyruvate in the system. 2-dehydro-3-deoxy-D-gluconate-6-phosphate aldolase;2-keto-3-deoxygluconate 6-phosphate aldolase;2-dehydro-3-deoxy-phosphogluconate aldolase;2-dehydro-3-deoxy-D-gluconate-6-phosphate D-glyceraldehyde-3-phosphate-lyase (pyruvate-forming) (EC 4.1.2.55, 4.1.2.14), encoded by NQ514_RS03560 [WP_007285521.1].

Genes: NQ514_RS03560, uxaC, NQ514_RS03565